Pathway: 2-Oxocarboxylic acid metabolism - Xanthomonas citri pv. citri MN10
KEGG pathway xcw01210
Organism: Xanthomonas citri pv. citri MN10 (Prokaryotes > Bacteria > other Gammaproteobacteria > Xanthomonas)
Projected from a reference pathway through KEGG orthologs, so not all of it need apply to this organism.
Class: Pathway map

Valine/isoleucine biosynthesis, pyruvate => valine / 2-oxobutanoate => isoleucine (module M00019, complete in this genome):
1) Pyruvate => (S)-2-Acetolactate. (S)-2-Acetolactate + CO2 <=> 2 Pyruvate (R00226, EC 2.2.1.6). Catalysed by acetolactate synthase I/II/III large subunit: J162_03617; acetolactate synthase II small subunit: J162_03618.
2) (S)-2-Acetolactate <=> 3-Hydroxy-3-methyl-2-oxobutanoic acid (R05071, EC 1.1.1.86). Catalysed by ketol-acid reductoisomerase: J162_03616.
3) 3-Hydroxy-3-methyl-2-oxobutanoic acid => (R)-2,3-Dihydroxy-3-methylbutanoate. (R)-2,3-Dihydroxy-3-methylbutanoate + NADP+ <=> 3-Hydroxy-3-methyl-2-oxobutanoic acid + NADPH + H+ (R04440, EC 1.1.1.86). Catalysed by ketol-acid reductoisomerase: J162_03616.
* Alternative to steps 2-3: (S)-2-Acetolactate => (R)-2,3-Dihydroxy-3-methylbutanoate. (R)-2,3-Dihydroxy-3-methylbutanoate + NADP+ <=> (S)-2-Acetolactate + NADPH + H+ (R04439, EC 1.1.1.86). Catalysed by ketol-acid reductoisomerase: J162_03616.
4) (R)-2,3-Dihydroxy-3-methylbutanoate => 3-Methyl-2-oxobutanoic acid. (R)-2,3-Dihydroxy-3-methylbutanoate <=> 3-Methyl-2-oxobutanoic acid + H2O (R04441, EC 4.2.1.9). Catalysed by dihydroxy-acid dehydratase: J162_00462.
5) 3-Methyl-2-oxobutanoic acid <=> L-Valine. L-Valine + 2-Oxoglutarate <=> 3-Methyl-2-oxobutanoic acid + L-Glutamate (R01214, EC 2.6.1.42). Catalysed by branched-chain amino acid aminotransferase: J162_01049.
6) New starting compound: 2-Oxobutanoate => (S)-2-Aceto-2-hydroxybutanoate. Pyruvate + 2-Oxobutanoate <=> (S)-2-Aceto-2-hydroxybutanoate + CO2 (R08648, EC 2.2.1.6). Catalysed by acetolactate synthase I/II/III large subunit: J162_03617; acetolactate synthase II small subunit: J162_03618.
7) (S)-2-Aceto-2-hydroxybutanoate <=> (R)-3-Hydroxy-3-methyl-2-oxopentanoate (R05069, EC 1.1.1.86). Catalysed by ketol-acid reductoisomerase: J162_03616.
8) (R)-3-Hydroxy-3-methyl-2-oxopentanoate => (R)-2,3-Dihydroxy-3-methylpentanoate. (R)-2,3-Dihydroxy-3-methylpentanoate + NADP+ <=> (R)-3-Hydroxy-3-methyl-2-oxopentanoate + NADPH + H+ (R05068, EC 1.1.1.86). Catalysed by ketol-acid reductoisomerase: J162_03616.
9) (R)-2,3-Dihydroxy-3-methylpentanoate => (S)-3-Methyl-2-oxopentanoic acid. (R)-2,3-Dihydroxy-3-methylpentanoate <=> (S)-3-Methyl-2-oxopentanoic acid + H2O (R05070, EC 4.2.1.9). Catalysed by dihydroxy-acid dehydratase: J162_00462.
10) (S)-3-Methyl-2-oxopentanoic acid <=> L-Isoleucine. L-Isoleucine + 2-Oxoglutarate <=> (S)-3-Methyl-2-oxopentanoic acid + L-Glutamate (R02199, EC 2.6.1.42). Catalysed by branched-chain amino acid aminotransferase: J162_01049.

Citrate cycle, first carbon oxidation, oxaloacetate => 2-oxoglutarate (module M00010, complete in this genome):
1) Oxaloacetate + Acetyl-CoA => Citrate. Citrate + CoA <=> Acetyl-CoA + H2O + Oxaloacetate (R00351, EC 2.3.3.1, 2.3.3.5). Catalysed by citrate synthase: J162_03552; 2-methylcitrate synthase: J162_01268.
2) Citrate => Isocitrate. Citrate <=> cis-Aconitate + H2O (R01325, EC 4.2.1.3). Catalysed by aconitate hydratase: J162_02026; aconitate hydratase 2 / 2-methylisocitrate dehydratase: J162_02029. Then: Isocitrate <=> cis-Aconitate + H2O (R01900, EC 4.2.1.3). Catalysed by aconitate hydratase: J162_02026; aconitate hydratase 2 / 2-methylisocitrate dehydratase: J162_02029. Alternatively: Citrate <=> Isocitrate (R01324, EC 4.2.1.3). Catalysed by aconitate hydratase: J162_02026; aconitate hydratase 2 / 2-methylisocitrate dehydratase: J162_02029.
3) Isocitrate => 2-Oxoglutarate. Isocitrate + NADP+ <=> Oxalosuccinate + NADPH + H+ (R01899, EC 1.1.1.42). Catalysed by isocitrate dehydrogenase: J162_03990. Then: Oxalosuccinate <=> 2-Oxoglutarate + CO2 (R00268, EC 1.1.1.42). Catalysed by isocitrate dehydrogenase: J162_03990. Alternatively: Isocitrate + NADP+ <=> 2-Oxoglutarate + CO2 + NADPH + H+ (R00267, EC 1.1.1.42). Catalysed by isocitrate dehydrogenase: J162_03990. Alternatively: Isocitrate + NAD+ <=> 2-Oxoglutarate + CO2 + NADH + H+ (R00709, EC 1.1.1.41). Catalysed by isocitrate dehydrogenase (NAD+): J162_01169.

Ornithine biosynthesis, glutamate => ornithine (module M00028, complete in this genome):
1) L-Glutamate => N-Acetyl-L-glutamate. Acetyl-CoA + L-Glutamate <=> CoA + N-Acetyl-L-glutamate (R00259, EC 2.3.1.1). Catalysed by bifunctional N-acetylglutamate synthase/kinase: J162_02510.
2) N-Acetyl-L-glutamate => N-Acetyl-L-glutamate 5-phosphate. ATP + N-Acetyl-L-glutamate <=> ADP + N-Acetyl-L-glutamate 5-phosphate (R02649, EC 2.7.2.8). Catalysed by bifunctional N-acetylglutamate synthase/kinase: J162_02510.
3) N-Acetyl-L-glutamate 5-phosphate => N-Acetyl-L-glutamate 5-semialdehyde. N-Acetyl-L-glutamate 5-semialdehyde + Orthophosphate + NADP+ <=> N-Acetyl-L-glutamate 5-phosphate + NADPH + H+ (R03443, EC 1.2.1.38). Catalysed by N-acetyl-gamma-glutamyl-phosphate reductase: J162_02508.
4) N-Acetyl-L-glutamate 5-semialdehyde => N-Acetylornithine. N-Acetylornithine + 2-Oxoglutarate <=> N-Acetyl-L-glutamate 5-semialdehyde + L-Glutamate (R02283, EC 2.6.1.11). Catalysed by acetylornithine/N-succinyldiaminopimelate aminotransferase: J162_03593.
5) N-Acetylornithine => L-Ornithine. N-Acetylornithine + H2O <=> Acetate + L-Ornithine (R00669, EC 3.5.1.16). Catalysed by acetylornithine deacetylase: J162_02511.

Leucine biosynthesis, 2-oxoisovalerate => 2-oxoisocaproate (module M00432, complete in this genome):
1) 3-Methyl-2-oxobutanoic acid + Acetyl-CoA => alpha-Isopropylmalate. alpha-Isopropylmalate + CoA <=> Acetyl-CoA + 3-Methyl-2-oxobutanoic acid + H2O (R01213, EC 2.3.3.13). Catalysed by 2-isopropylmalate synthase: J162_03620.
2) alpha-Isopropylmalate => (2R,3S)-3-Isopropylmalate. alpha-Isopropylmalate <=> 2-Isopropylmaleate + H2O (R03968, EC 4.2.1.33). Catalysed by 3-isopropylmalate/(R)-2-methylmalate dehydratase large subunit: J162_03623; 3-isopropylmalate/(R)-2-methylmalate dehydratase small subunit: J162_03622. Then: (2R,3S)-3-Isopropylmalate <=> 2-Isopropylmaleate + H2O (R04001, EC 4.2.1.33). Catalysed by 3-isopropylmalate/(R)-2-methylmalate dehydratase large subunit: J162_03623; 3-isopropylmalate/(R)-2-methylmalate dehydratase small subunit: J162_03622.
3) (2R,3S)-3-Isopropylmalate => 4-Methyl-2-oxopentanoate. (2R,3S)-3-Isopropylmalate + NAD+ <=> (2S)-2-Isopropyl-3-oxosuccinate + NADH + H+ (R04426, EC 1.1.1.85). Catalysed by 3-isopropylmalate dehydrogenase: J162_03621. Then: 4-Methyl-2-oxopentanoate + CO2 <=> (2S)-2-Isopropyl-3-oxosuccinate (R01652). Non-enzymatic.

Isoleucine biosynthesis, pyruvate => 2-oxobutanoate (module M00535, partly present):
1) Pyruvate => (R)-2-Methylmalate. Reaction R07399. No gene is listed for this step.
2) (R)-2-Methylmalate => 2-Methylmaleate. (R)-2-Methylmalate <=> 2-Methylmaleate + H2O (R03896, EC 4.2.1.35). Catalysed by 3-isopropylmalate/(R)-2-methylmalate dehydratase large subunit: J162_03623; 3-isopropylmalate/(R)-2-methylmalate dehydratase small subunit: J162_03622.
3) 2-Methylmaleate => D-erythro-3-Methylmalate. 2-Methylmaleate + H2O <=> D-erythro-3-Methylmalate (R03898, EC 4.2.1.35). Catalysed by 3-isopropylmalate/(R)-2-methylmalate dehydratase large subunit: J162_03623; 3-isopropylmalate/(R)-2-methylmalate dehydratase small subunit: J162_03622.
4) D-erythro-3-Methylmalate => 2-Oxobutanoate. 2-Oxobutanoate + CO2 + NADH + H+ <=> D-erythro-3-Methylmalate + NAD+ (R00994, EC 1.1.1.85). Catalysed by 3-isopropylmalate dehydrogenase: J162_03621.

Further reactions:
* 4-Phospho-L-aspartate => L-Aspartate 4-semialdehyde. L-Aspartate 4-semialdehyde + Orthophosphate + NADP+ <=> 4-Phospho-L-aspartate + NADPH + H+ (R02291, EC 1.2.1.11). Catalysed by aspartate-semialdehyde dehydrogenase: J162_02891.
* 2-Oxoglutarate <=> L-Glutamate. L-Alanine + 2-Oxoglutarate <=> Pyruvate + L-Glutamate (R00258, EC 2.6.1.2). Catalysed by alanine-synthesizing transaminase: J162_03661.
* 2-Oxoglutarate => Succinyl-CoA. 2-Oxoglutarate + CoA + NAD+ <=> Succinyl-CoA + CO2 + NADH + H+ (R08549, EC 1.2.1.105). Catalysed by 2-oxoglutarate dehydrogenase E1 component: J162_01683; dihydrolipoyl dehydrogenase: J162_01681, J162_03821; 2-oxoglutarate dehydrogenase E2 component (dihydrolipoamide succinyltransferase): J162_01682.
* 2-Oxoadipate => Glutaryl-CoA. 2-Oxoadipate + CoA + NAD+ <=> Glutaryl-CoA + CO2 + NADH + H+ (R01933, EC 1.2.1.-). Catalysed by dihydrolipoyl dehydrogenase: J162_01681, J162_03821; 2-oxoglutarate dehydrogenase E2 component (dihydrolipoamide succinyltransferase): J162_01682.
* 2-Oxoadipate <=> L-2-Aminoadipate. L-2-Aminoadipate + 2-Oxoglutarate <=> 2-Oxoadipate + L-Glutamate (R01939, EC 2.6.1.39). Catalysed by 2-aminoadipate transaminase: J162_02002.
* Pyruvate => Acetyl-CoA. Pyruvate + CoA + NAD+ <=> Acetyl-CoA + CO2 + NADH + H+ (R00209, EC 1.2.1.104). Catalysed by pyruvate dehydrogenase E1 component: J162_00694; dihydrolipoyl dehydrogenase: J162_01681, J162_03821; pyruvate dehydrogenase E2 component (dihydrolipoyllysine-residue acetyltransferase): J162_03823.
* 3-Methyl-2-oxobutanoic acid => 2-Methylpropanoyl-CoA. 3-Methyl-2-oxobutanoic acid + CoA + NAD+ <=> 2-Methylpropanoyl-CoA + CO2 + NADH + H+ (R01210, EC 1.2.1.25). Catalysed by 2-oxoisovalerate dehydrogenase E1 component subunit alpha: J162_00566; 2-oxoisovalerate dehydrogenase E1 component subunit beta: J162_00565; dihydrolipoyl dehydrogenase: J162_01681, J162_03821; 2-oxoisovalerate dehydrogenase E2 component (dihydrolipoyl transacylase): J162_00563.
* 2-Oxobutanoate <=> (S)-2-Aminobutanoate. (S)-2-Aminobutanoate + 2-Oxoglutarate <=> 2-Oxobutanoate + L-Glutamate (R10991, EC 2.6.1.42). Catalysed by branched-chain amino acid aminotransferase: J162_01049.
* (S)-3-Methyl-2-oxopentanoic acid => (S)-2-Methylbutanoyl-CoA. (S)-3-Methyl-2-oxopentanoic acid + CoA + NAD+ <=> (S)-2-Methylbutanoyl-CoA + CO2 + NADH + H+ (R03171, EC 1.2.1.25). Catalysed by 2-oxoisovalerate dehydrogenase E1 component subunit alpha: J162_00566; 2-oxoisovalerate dehydrogenase E1 component subunit beta: J162_00565; dihydrolipoyl dehydrogenase: J162_01681, J162_03821; 2-oxoisovalerate dehydrogenase E2 component (dihydrolipoyl transacylase): J162_00563.
* alpha-Isopropylmalate => (2R,3S)-3-Isopropylmalate. (2R,3S)-3-Isopropylmalate <=> alpha-Isopropylmalate (R10170, EC 4.2.1.33). Catalysed by 3-isopropylmalate/(R)-2-methylmalate dehydratase large subunit: J162_03623; 3-isopropylmalate/(R)-2-methylmalate dehydratase small subunit: J162_03622.
* (2R,3S)-3-Isopropylmalate => 4-Methyl-2-oxopentanoate. (2R,3S)-3-Isopropylmalate + NAD+ <=> 4-Methyl-2-oxopentanoate + CO2 + NADH + H+ (R10052, EC 1.1.1.85). Catalysed by 3-isopropylmalate dehydrogenase: J162_03621.
* 4-Methyl-2-oxopentanoate <=> L-Leucine. L-Leucine + 2-Oxoglutarate <=> 4-Methyl-2-oxopentanoate + L-Glutamate (R01090, EC 2.6.1.42). Catalysed by branched-chain amino acid aminotransferase: J162_01049.
* 4-Methyl-2-oxopentanoate => 3-Methylbutanoyl-CoA. 4-Methyl-2-oxopentanoate + CoA + NAD+ <=> 3-Methylbutanoyl-CoA + CO2 + NADH + H+ (R01651, EC 1.2.1.25). Catalysed by 2-oxoisovalerate dehydrogenase E1 component subunit alpha: J162_00566; 2-oxoisovalerate dehydrogenase E1 component subunit beta: J162_00565; dihydrolipoyl dehydrogenase: J162_01681, J162_03821; 2-oxoisovalerate dehydrogenase E2 component (dihydrolipoyl transacylase): J162_00563.
* L-Alanine <=> Pyruvate. L-Alanine + Glyoxylate <=> Pyruvate + Glycine (R00369, EC 2.6.1.-). Catalysed by 2-aminoadipate transaminase: J162_02002.
* 2-(2'-Methylthio)ethylmalic acid <=> 3-(2'-Methylthio)ethylmalic acid (R08620, EC 4.2.1.170). Catalysed by 3-isopropylmalate/(R)-2-methylmalate dehydratase large subunit: J162_03623.
* Links 2-Oxo-5-methylthiopentanoic acid and Homomethionine. 2-Oxo-5-methylthiopentanoic acid + L-Amino acid <=> Homomethionine + 2-Oxo acid (R08622, EC 2.6.1.-). Catalysed by branched-chain amino acid aminotransferase: J162_01049.
* 2-(3'-Methylthio)propylmalic acid <=> 3-(3'-Methylthio)propylmalic acid (R08624, EC 4.2.1.170). Catalysed by 3-isopropylmalate/(R)-2-methylmalate dehydratase large subunit: J162_03623.
* Links 2-Oxo-6-methylthiohexanoic acid and Dihomomethionine. 2-Oxo-6-methylthiohexanoic acid + L-Amino acid <=> Dihomomethionine + 2-Oxo acid (R08626, EC 2.6.1.-). Catalysed by branched-chain amino acid aminotransferase: J162_01049.
* 2-(4'-Methylthio)butylmalic acid <=> 3-(4'-Methylthio)butylmalic acid (R08628, EC 4.2.1.170). Catalysed by 3-isopropylmalate/(R)-2-methylmalate dehydratase large subunit: J162_03623.
* 2-(5'-Methylthio)pentylmalic acid <=> 3-(5'-Methylthio)pentylmalic acid (R08634, EC 4.2.1.170). Catalysed by 3-isopropylmalate/(R)-2-methylmalate dehydratase large subunit: J162_03623.
* 2-(6'-Methylthio)hexylmalic acid <=> 3-(6'-Methylthio)hexylmalic acid (R08641, EC 4.2.1.170). Catalysed by 3-isopropylmalate/(R)-2-methylmalate dehydratase large subunit: J162_03623.
* 2-(7'-Methylthio)heptylmalic acid <=> 3-(7'-Methylthio)heptylmalic acid (R08645, EC 4.2.1.170). Catalysed by 3-isopropylmalate/(R)-2-methylmalate dehydratase large subunit: J162_03623.

Modules complete in this genome:
* Valine/isoleucine biosynthesis, pyruvate => valine / 2-oxobutanoate => isoleucine (M00019)
* Ornithine biosynthesis, glutamate => ornithine (M00028)
* Citrate cycle, first carbon oxidation, oxaloacetate => 2-oxoglutarate (M00010)
* Citrate cycle, second carbon oxidation, 2-oxoglutarate => oxaloacetate (M00011)
* Leucine biosynthesis, 2-oxoisovalerate => 2-oxoisocaproate (M00432)
* Pyruvate oxidation, pyruvate => acetyl-CoA (M00307)
